A KEGG organism pathway
Organism: Bacillus amyloliquefaciens XH7 (Prokaryotes > Bacteria > Bacilli > Bacillus) (part 6 of 8)
The steps and any description are KEGG's general ones. This genome's genes are matched to them by orthology.

Further reactions:
- Glyoxylate <=> Glycolate. Glycolate + Acceptor <=> Glyoxylate + Reduced acceptor (R00476, EC 1.1.99.14). Catalysed by glycolate dehydrogenase FAD-linked subunit: ysfC; glycolate dehydrogenase iron-sulfur subunit: ysfD.
- Pyridoxine <=> Pyridoxine phosphate. ATP + Pyridoxine <=> ADP + Pyridoxine phosphate (R01909, EC 2.7.1.35). Catalysed by pyridoxine kinase: thiD (BAXH7_03937).
- Glycine <=> L-2-Amino-3-oxobutanoic acid. Acetyl-CoA + Glycine <=> CoA + L-2-Amino-3-oxobutanoic acid (R00371, EC 2.3.1.29). Catalysed by glycine C-acetyltransferase: kbl (BAXH7_01762).
- L-Threonine <=> L-2-Amino-3-oxobutanoic acid. L-Threonine + NAD+ <=> L-2-Amino-3-oxobutanoic acid + NADH + H+ (R01465, EC 1.1.1.103). Catalysed by threonine 3-dehydrogenase: tdh (BAXH7_01763).
- (S)-Lactate <=> Acetate. (S)-Lactate + Oxygen <=> Acetate + CO2 + H2O (R00319, EC 1.13.12.4). Catalysed by lactate 2-monooxygenase: BAXH7_01458.
- Acetate <=> Acetyl adenylate. ATP + Acetate <=> Diphosphate + Acetyl adenylate (R00316, EC 6.2.1.1). Catalysed by acetyl-CoA synthetase: ytcI, acsA.
- Acetyl adenylate <=> Acetyl-CoA. Acetyl adenylate + CoA <=> AMP + Acetyl-CoA (R00236, EC 6.2.1.1). Catalysed by acetyl-CoA synthetase: ytcI, acsA.
- Acetaldehyde <=> Acetate. Acetaldehyde + NAD+ + H2O <=> Acetate + NADH + H+ (R00710, EC 1.2.1.3). Catalysed by aldehyde dehydrogenase (NAD+): dhaS, aldX.
- Pyruvate <=> Acetyl phosphate. Pyruvate + Orthophosphate + Oxygen <=> Acetyl phosphate + Hydrogen peroxide + CO2 (R00207, EC 1.2.3.3). Catalysed by pyruvate oxidase: ydaP (BAXH7_00421).
- Acetyl phosphate <=> Acetate. Acetyl phosphate + H2O <=> Acetate + Orthophosphate (R00317, EC 3.6.1.7). Catalysed by acylphosphatase: yflL (BAXH7_00732).
- Pyruvate <=> Acetyl-CoA. Pyruvate + CoA + NAD+ <=> Acetyl-CoA + CO2 + NADH + H+ (R00209, EC 1.2.1.104). Catalysed by pyruvate dehydrogenase E1 component subunit alpha: pdhA (BAXH7_02010); pyruvate dehydrogenase E1 component subunit beta: pdhB (BAXH7_02009); dihydrolipoyl dehydrogenase: acoL, pdhD, lpdV; pyruvate dehydrogenase E2 component (dihydrolipoyllysine-residue acetyltransferase): acoC (BAXH7_00786), pdhC (BAXH7_02008).
- Pyruvate <=> (S)-Lactate. (S)-Lactate + NAD+ <=> Pyruvate + NADH + H+ (R00703, EC 1.1.1.27). Catalysed by L-lactate dehydrogenase: ldh (BAXH7_00291).
- Pyruvate <=> L-Cysteine. L-Cysteine + H2O <=> Hydrogen sulfide + Pyruvate + Ammonia (R00782, EC 4.4.1.1, 4.4.1.13). Catalysed by cysteine-S-conjugate beta-lyase: yjcJ; cysteine-S-conjugate beta-lyase: patB; cystathionine gamma-lyase / homocysteine desulfhydrase: yrhB.
- L-Cystine <=> Thiocysteine. L-Cystine + H2O <=> Pyruvate + Ammonia + Thiocysteine (R02408, EC 4.4.1.1, 4.4.1.13). Catalysed by cysteine-S-conjugate beta-lyase: yjcJ; cysteine-S-conjugate beta-lyase: patB; cystathionine gamma-lyase / homocysteine desulfhydrase: yrhB.
- L-Cysteate <=> 3-Sulfopyruvate. L-Cysteate + 2-Oxoglutarate <=> 3-Sulfopyruvate + L-Glutamate (R02433, EC 2.6.1.1). Catalysed by aspartate aminotransferase: aspB; aspartate aminotransferase: yhdR.
- Pyruvate <=> D-Alanine. D-Alanine + 2-Oxoglutarate <=> Pyruvate + D-Glutamate (R01148, EC 2.6.1.21). Catalysed by D-alanine transaminase: dat.
- D-Alanine <=> D-Alanyl-D-alanine. ATP + 2 D-Alanine <=> ADP + Orthophosphate + D-Alanyl-D-alanine (R01150, EC 6.3.2.4). Catalysed by D-alanine-D-alanine ligase: ddl (BAXH7_00457).
- D-Alanine <=> O-D-Alanyl-poly(ribitol phosphate). ATP + D-Alanine + Poly(ribitol phosphate) <=> AMP + Diphosphate + O-D-Alanyl-poly(ribitol phosphate) (R02718, EC 6.1.1.13). Catalysed by D-alanine--poly(phosphoribitol) ligase subunit 1: dltA (BAXH7_03994); D-alanine--poly(phosphoribitol) ligase subunit 2: dltC (BAXH7_03996).
- Pyruvate <=> D-Alanine. D-Amino acid + Pyruvate <=> 2-Oxo acid + D-Alanine (R01344, EC 2.6.1.21). Catalysed by D-alanine transaminase: dat.
- L-Cysteine <=> D-Cysteine (R00903, EC 5.1.1.10). Catalysed by amino-acid racemase: racX.
- 3-Sulfinylpyruvate <=> 3-Sulfino-L-alanine. 3-Sulfino-L-alanine + 2-Oxoglutarate <=> 3-Sulfinylpyruvate + L-Glutamate (R02619, EC 2.6.1.1). Catalysed by aspartate aminotransferase: aspB; aspartate aminotransferase: yhdR.
- L-Cysteine + [Enzyme]-cysteine <=> [Enzyme]-S-sulfanylcysteine. [Enzyme]-cysteine + L-Cysteine <=> [Enzyme]-S-sulfanylcysteine + L-Alanine (R07460, EC 2.8.1.7). Catalysed by cysteine desulfurase: yrvO (BAXH7_02763), nifS (BAXH7_02800), nifZ (BAXH7_02965).
- Taurine <=> Sulfoacetaldehyde. Taurine + Pyruvate <=> Sulfoacetaldehyde + L-Alanine (R05652, EC 2.6.1.77). Catalysed by taurine-pyruvate aminotransferase: yhxA (BAXH7_00902).
- Mercaptopyruvate <=> L-Cysteine. L-Cysteine + 2-Oxoglutarate <=> Mercaptopyruvate + Glutamate (R00896, EC 2.6.1.1). Catalysed by aspartate aminotransferase: aspB; aspartate aminotransferase: yhdR.
- Phosphoenolpyruvate <=> Pyruvate. Nucleoside triphosphate + Pyruvate <=> NDP + Phosphoenolpyruvate (R02320, EC 2.7.1.40). Catalysed by pyruvate kinase: pyk.
- Oxaloacetate <=> L-Aspartate. L-Aspartate + H2O + Oxygen <=> Oxaloacetate + Ammonia + Hydrogen peroxide (R00357, EC 1.4.3.16). Catalysed by L-aspartate oxidase: nadB.
- 2-Oxoglutarate <=> Succinyl-CoA. 2-Oxoglutarate + CoA + NAD+ <=> Succinyl-CoA + CO2 + NADH + H+ (R08549, EC 1.2.1.105). Catalysed by 2-oxoglutarate dehydrogenase E1 component: sucA; dihydrolipoyl dehydrogenase: acoL, pdhD, lpdV; 2-oxoglutarate dehydrogenase E2 component (dihydrolipoamide succinyltransferase): odhB.
- D-Glutamate <=> D-Glutamine. D-Glutamine + H2O <=> D-Glutamate + Ammonia (R01579, EC 3.5.1.2). Catalysed by glutaminase: ybgJ, ylaM; phosphoribosylformylglycinamidine synthase subunit PurQ / glutaminase: purQ.
- L-Glutamine <=> D-Glutamine (R00579, EC 5.1.1.10). Catalysed by amino-acid racemase: racX.
- 2-Hydroxy-6-oxoocta-2,4,7-trienoate <=> 3-Vinylcatechol. 3-Vinylcatechol + Oxygen <=> 2-Hydroxy-6-oxoocta-2,4,7-trienoate (R05404, EC 1.13.11.2). Catalysed by catechol 2,3-dioxygenase: yfiE.
- (S)-3-Hydroxyisobutyrate <=> (S)-Methylmalonate semialdehyde. (S)-3-Hydroxyisobutyrate + NAD+ <=> (S)-Methylmalonate semialdehyde + NADH + H+ (R05066, EC 1.1.1.31). Catalysed by 3-hydroxyisobutyrate dehydrogenase: ykwC (BAXH7_02075).
- (S)-Methylmalonate semialdehyde <=> Propanoyl-CoA. (S)-Methylmalonate semialdehyde + CoA + NAD+ <=> Propanoyl-CoA + CO2 + NADH + H+ (R00935, EC 1.2.1.27). Catalysed by malonate-semialdehyde dehydrogenase (acetylating) / methylmalonate-semialdehyde dehydrogenase: iolA.
- (S)-Methylmalonate semialdehyde <=> Methylmalonate. (S)-Methylmalonate semialdehyde + NAD+ + H2O <=> Methylmalonate + NADH + H+ (R03869, EC 1.2.1.3). Catalysed by aldehyde dehydrogenase (NAD+): dhaS, aldX.
- (S)-Methylmalonate semialdehyde <=> L-3-Aminoisobutanoate. L-3-Aminoisobutanoate + 2-Oxoglutarate <=> (S)-Methylmalonate semialdehyde + L-Glutamate (R04188, EC 2.6.1.22). Catalysed by 4-aminobutyrate aminotransferase / (S)-3-amino-2-methylpropionate transaminase / 5-aminovalerate transaminase: gabT.
- 2-Methylpropanoyl-CoA <=> [Dihydrolipoyllysine-residue (2-methylpropanoyl)transferase] S-(2-methylpropanoyl)dihydrolipoyllysine. 2-Methylpropanoyl-CoA + Enzyme N6-(dihydrolipoyl)lysine <=> CoA + [Dihydrolipoyllysine-residue (2-methylpropanoyl)transferase] S-(2-methylpropanoyl)dihydrolipoyllysine (R02662, EC 2.3.1.168). Catalysed by 2-oxoisovalerate dehydrogenase E2 component (dihydrolipoyl transacylase): bkdB.
- D-Phenylalanine <=> Phenylpyruvate. D-Phenylalanine + 2-Oxoglutarate <=> Phenylpyruvate + D-Glutamate (R01582, EC 2.6.1.21). Catalysed by D-alanine transaminase: dat.
- 4-Hydroxyphenylacetate <=> 3,4-Dihydroxyphenylacetate. 4-Hydroxyphenylacetate + Oxygen + NADH + H+ <=> 3,4-Dihydroxyphenylacetate + NAD+ + H2O (R02698, EC 1.14.14.9). Catalysed by 4-hydroxyphenylacetate 3-monooxygenase: BAXH7_00218.
- 4-Hydroxy-3-methoxy-benzaldehyde <=> Vanillate. 4-Hydroxy-3-methoxy-benzaldehyde + NAD+ + H2O <=> Vanillate + NADH + H+ (R05699, EC 1.2.1.67). Catalysed by vanillin dehydrogenase: yfmT (BAXH7_00701).
- Itaconate <=> Itaconyl-CoA. ATP + Itaconate + CoA <=> ADP + Orthophosphate + Itaconyl-CoA (R02404, EC 6.2.1.5). Catalysed by succinyl-CoA synthetase alpha subunit: sucD; succinyl-CoA synthetase beta subunit: sucC.
- Glycerone phosphate <=> Methylglyoxal. Glycerone phosphate <=> Methylglyoxal + Orthophosphate (R01016, EC 4.2.3.3). Catalysed by methylglyoxal synthase: mgsA (BAXH7_01198).
- Glycerone phosphate <=> 2-Deoxy-5-keto-D-gluconic acid 6-phosphate. 2-Deoxy-5-keto-D-gluconic acid 6-phosphate <=> 3-Oxopropanoate + Glycerone phosphate (R05378, EC 4.1.2.29). Catalysed by 6-phospho-5-dehydro-2-deoxy-D-gluconate aldolase: fbaB (BAXH7_04100).
- 2-Deoxy-5-keto-D-gluconic acid 6-phosphate <=> 2-Deoxy-5-keto-D-gluconic acid. 2-Deoxy-5-keto-D-gluconic acid + ATP <=> 2-Deoxy-5-keto-D-gluconic acid 6-phosphate + ADP (R05661, EC 2.7.1.92). Catalysed by 5-dehydro-2-deoxygluconokinase: iolC (BAXH7_04107).
- D-Ribulose 5-phosphate <=> D-Ribulose. ATP + D-Ribulose <=> ADP + D-Ribulose 5-phosphate (R01526, EC 2.7.1.16). Catalysed by L-ribulokinase: araB (BAXH7_02897).
- GTP <=> Guanosine 3'-diphosphate 5'-triphosphate. ATP + GTP <=> AMP + Guanosine 3'-diphosphate 5'-triphosphate (R00429, EC 2.7.6.5). Catalysed by GTP diphosphokinase / guanosine-3',5'-bis(diphosphate) 3'-diphosphatase: relA (BAXH7_02775); GTP pyrophosphokinase: BAXH7_02410, ywaC (BAXH7_03990).
- Guanosine 3',5'-bis(diphosphate) <=> GDP. Guanosine 3',5'-bis(diphosphate) + H2O <=> GDP + Diphosphate (R00336, EC 3.1.7.2). Catalysed by GTP diphosphokinase / guanosine-3',5'-bis(diphosphate) 3'-diphosphatase: relA.
- GDP <=> GTP. GTP + Pyruvate <=> GDP + Phosphoenolpyruvate (R00430, EC 2.7.1.40). Catalysed by pyruvate kinase: pyk.
- Guanine <=> GMP. GMP + Diphosphate <=> Guanine + 5-Phospho-alpha-D-ribose 1-diphosphate (R01229, EC 2.4.2.22, 2.4.2.8). Catalysed by hypoxanthine phosphoribosyltransferase: hprT (BAXH7_00073); xanthine phosphoribosyltransferase: xpt (BAXH7_01236).
- Xanthine <=> Xanthosine 5'-phosphate. Xanthosine 5'-phosphate + Diphosphate <=> Xanthine + 5-Phospho-alpha-D-ribose 1-diphosphate (R02142, EC 2.4.2.22, 2.4.2.8). Catalysed by hypoxanthine phosphoribosyltransferase: hprT; xanthine phosphoribosyltransferase: xpt.
- Xanthosine 5'-phosphate <=> Xanthosine. Xanthosine 5'-phosphate + H2O <=> Xanthosine + Orthophosphate (R02719, EC 3.1.3.5). Catalysed by 5'-nucleotidase: yhcR, yunD; 2',3'-cyclic-nucleotide 2'-phosphodiesterase / 3'-nucleotidase / 5'-nucleotidase: yfkN.
- Xanthosine <=> Xanthine. Xanthosine + Orthophosphate <=> Xanthine + alpha-D-Ribose 1-phosphate (R02297, EC 2.4.2.1). Catalysed by purine-nucleoside phosphorylase: punA; purine-nucleoside phosphorylase: deoD.
- dGTP <=> dGMP. dGTP + H2O <=> dGMP + Diphosphate (R01855, EC 3.6.1.-). Catalysed by XTP/dITP diphosphohydrolase: ysnA (BAXH7_02851).
- Deoxyguanosine <=> dGMP. ATP + Deoxyguanosine <=> ADP + dGMP (R01967, EC 2.7.1.113). Catalysed by deoxyguanosine kinase: dgk (BAXH7_00017).
- Deoxyguanosine <=> dGMP. dGMP + H2O <=> Deoxyguanosine + Orthophosphate (R01968, EC 3.1.3.5). Catalysed by 5'-nucleotidase: yhcR, yunD; 2',3'-cyclic-nucleotide 2'-phosphodiesterase / 3'-nucleotidase / 5'-nucleotidase: yfkN.
- Deoxyguanosine <=> Guanine. Deoxyguanosine + Orthophosphate <=> Guanine + 2-Deoxy-D-ribose 1-phosphate (R01969, EC 2.4.2.1). Catalysed by purine-nucleoside phosphorylase: punA; purine-nucleoside phosphorylase: deoD.
- Dihydrofolate <=> Folate. Dihydrofolate + NAD+ <=> Folate + NADH + H+ (R02235, EC 1.5.1.3). Catalysed by dihydrofolate reductase: BAXH7_01401, dfrA.
- Folate <=> Tetrahydrofolate. Tetrahydrofolate + 2 NAD+ <=> Folate + 2 NADH + 2 H+ (R00937, EC 1.5.1.3). Catalysed by dihydrofolate reductase: BAXH7_01401, dfrA.
- Tetrahydrofolate <=> 10-Formyltetrahydrofolate. 10-Formyltetrahydrofolate + H2O <=> Formate + Tetrahydrofolate (R00944, EC 3.5.1.10). Catalysed by formyltetrahydrofolate deformylase: purU (BAXH7_02165).
- Folinic acid <=> 5,10-Methenyltetrahydrofolate. ATP + Folinic acid + H+ <=> ADP + Orthophosphate + 5,10-Methenyltetrahydrofolate (R02301, EC 6.3.3.2). Catalysed by 5-formyltetrahydrofolate cyclo-ligase: yqgN (BAXH7_02610).
- Tetrahydrofolate <=> 10-Formyltetrahydrofolate. L-Methionyl-tRNA + 10-Formyltetrahydrofolate <=> Tetrahydrofolate + N-Formylmethionyl-tRNA (R03940, EC 2.1.2.9). Catalysed by methionyl-tRNA formyltransferase: fmt (BAXH7_01888).
- Tetrahydrofolate <=> 5,10-Methenyltetrahydrofolate. 5'-Phosphoribosylglycinamide + 5,10-Methenyltetrahydrofolate + H2O <=> 5'-Phosphoribosyl-N-formylglycinamide + Tetrahydrofolate (R04326, EC 2.1.2.2). Catalysed by phosphoribosylglycinamide formyltransferase 1: purN.
- Folate <=> Tetrahydrofolate. Tetrahydrofolate + 2 NADP+ <=> Folate + 2 NADPH + 2 H+ (R00940, EC 1.5.1.3). Catalysed by dihydrofolate reductase: BAXH7_01401, dfrA.
- Dihydrofolate <=> Folate. Dihydrofolate + NADP+ <=> Folate + NADPH + H+ (R02236, EC 1.5.1.3). Catalysed by dihydrofolate reductase: BAXH7_01401, dfrA.
- P1,P4-Bis(5'-adenosyl)tetraphosphate <=> ADP. P1,P4-Bis(5'-adenosyl)tetraphosphate + H2O <=> 2 ADP (R00125, EC 3.6.1.41). Catalysed by bis(5'-nucleosyl)-tetraphosphatase (symmetrical): yqeK (BAXH7_02685).
- Adenosine <=> Adenine. Adenosine + Orthophosphate <=> Adenine + alpha-D-Ribose 1-phosphate (R01561, EC 2.4.2.1). Catalysed by purine-nucleoside phosphorylase: punA; purine-nucleoside phosphorylase: deoD; purine-nucleoside/S-methyl-5'-thioadenosine phosphorylase / adenosine deaminase: ylmD.
- AMP <=> Adenine. AMP + Diphosphate <=> Adenine + 5-Phospho-alpha-D-ribose 1-diphosphate (R00190, EC 2.4.2.7). Catalysed by adenine phosphoribosyltransferase: apt (BAXH7_02776).
- dATP <=> dADP. dATP + Pyruvate <=> dADP + Phosphoenolpyruvate (R01138, EC 2.7.1.40). Catalysed by pyruvate kinase: pyk.
- dADP <=> dAMP. ATP + dAMP <=> ADP + dADP (R01547, EC 2.7.4.3). Catalysed by adenylate kinase: adk.
- dAMP <=> Deoxyadenosine. dAMP + H2O <=> Deoxyadenosine + Orthophosphate (R02088, EC 3.1.3.5). Catalysed by 5'-nucleotidase: yhcR, yunD; 2',3'-cyclic-nucleotide 2'-phosphodiesterase / 3'-nucleotidase / 5'-nucleotidase: yfkN.
- Deoxyadenosine <=> Adenine. Deoxyadenosine + Orthophosphate <=> Adenine + 2-Deoxy-D-ribose 1-phosphate (R02557, EC 2.4.2.1). Catalysed by purine-nucleoside phosphorylase: punA; purine-nucleoside phosphorylase: deoD.
- dAMP <=> Deoxyadenosine. ATP + Deoxyadenosine <=> ADP + dAMP (R02089, EC 2.7.1.76). Catalysed by deoxyadenosine/deoxycytidine kinase: dcK (BAXH7_00016).
- Methanesulfonic acid <=> Sulfite. Methanesulfonic acid + Reduced FMN + Oxygen <=> FMN + Sulfite + H2O + Formaldehyde (R10206, EC 1.14.14.34, 1.14.14.5). Catalysed by alkanesulfonate monooxygenase: ssuD (BAXH7_00859).
- L-Methionine <=> L-Methionine S-oxide. L-Methionine + Thioredoxin disulfide + H2O <=> L-Methionine S-oxide + Thioredoxin (R02025, EC 1.8.4.14). Catalysed by L-methionine (R)-S-oxide reductase: ytsP (BAXH7_02972).
- Cob(I)yrinate a,c diamide <=> Adenosyl cobyrinate a,c diamide. Cob(I)yrinate a,c diamide + ATP <=> Adenosyl cobyrinate a,c diamide + Triphosphate (R05220, EC 2.5.1.17). Catalysed by cob(I)alamin adenosyltransferase: yvqK.
- 1-(5'-Phosphoribosyl)-5-amino-4-imidazolecarboxamide <=> 5-Amino-4-imidazolecarboxyamide. 1-(5'-Phosphoribosyl)-5-amino-4-imidazolecarboxamide + Diphosphate <=> 5-Amino-4-imidazolecarboxyamide + 5-Phospho-alpha-D-ribose 1-diphosphate (R04378, EC 2.4.2.7). Catalysed by adenine phosphoribosyltransferase: apt.
- Hypoxanthine <=> Adenine. Adenine + H2O <=> Hypoxanthine + Ammonia (R01244, EC 3.5.4.2). Catalysed by adenine deaminase: yerA (BAXH7_00643), adeC (BAXH7_02018).
- Hypoxanthine <=> Deoxyinosine. Deoxyinosine + Orthophosphate <=> Hypoxanthine + 2-Deoxy-D-ribose 1-phosphate (R02748, EC 2.4.2.1). Catalysed by purine-nucleoside phosphorylase: punA; purine-nucleoside phosphorylase: deoD.
- IMP <=> Hypoxanthine. IMP + Diphosphate <=> Hypoxanthine + 5-Phospho-alpha-D-ribose 1-diphosphate (R01132, EC 2.4.2.8). Catalysed by hypoxanthine phosphoribosyltransferase: hprT.
- IMP <=> GMP. IMP + Ammonia + NADP+ <=> GMP + NADPH + H+ (R01134, EC 1.7.1.7). Catalysed by GMP reductase: BAXH7_03266.
- Dimethylallyl diphosphate <=> tRNA containing 6-isopentenyladenosine. Dimethylallyl diphosphate + tRNA adenine <=> Diphosphate + tRNA containing 6-isopentenyladenosine (R01122, EC 2.5.1.75). Catalysed by tRNA dimethylallyltransferase: miaA (BAXH7_01726).
- 3-Methyl-2-oxobutanoic acid <=> L-Valine. L-Valine + H2O + NAD+ <=> 3-Methyl-2-oxobutanoic acid + Ammonia + NADH + H+ (R01434, EC 1.4.1.9). Catalysed by leucine dehydrogenase: bcd (BAXH7_02517).
- 3-Methyl-2-oxobutanoic acid <=> [Dihydrolipoyllysine-residue (2-methylpropanoyl)transferase] S-(2-methylpropanoyl)dihydrolipoyllysine. 3-Methyl-2-oxobutanoic acid + Enzyme N6-(lipoyl)lysine <=> [Dihydrolipoyllysine-residue (2-methylpropanoyl)transferase] S-(2-methylpropanoyl)dihydrolipoyllysine + CO2 (R01701, EC 1.2.4.4). Catalysed by 2-oxoisovalerate dehydrogenase E1 component subunit alpha: bkdAA; 2-oxoisovalerate dehydrogenase E1 component subunit beta: bkdAB.
- 2-Oxobutanoate <=> 2-(alpha-Hydroxypropyl)thiamine diphosphate. 2-Oxobutanoate + Thiamin diphosphate <=> 2-(alpha-Hydroxypropyl)thiamine diphosphate + CO2 (R10996, EC 1.2.4.4). Catalysed by 2-oxoisovalerate dehydrogenase E1 component subunit alpha: bkdAA; 2-oxoisovalerate dehydrogenase E1 component subunit beta: bkdAB.
- 2-(alpha-Hydroxypropyl)thiamine diphosphate <=> Enzyme N6-(S-propyldihydrolipoyl)lysine. 2-(alpha-Hydroxypropyl)thiamine diphosphate + Enzyme N6-(lipoyl)lysine <=> Enzyme N6-(S-propyldihydrolipoyl)lysine + Thiamin diphosphate (R10997, EC 1.2.4.4). Catalysed by 2-oxoisovalerate dehydrogenase E1 component subunit alpha: bkdAA; 2-oxoisovalerate dehydrogenase E1 component subunit beta: bkdAB.
- (S)-3-Methyl-2-oxopentanoic acid <=> L-Isoleucine. L-Isoleucine + NAD+ + H2O <=> (S)-3-Methyl-2-oxopentanoic acid + Ammonia + NADH + H+ (R02196, EC 1.4.1.9). Catalysed by leucine dehydrogenase: bcd.
- (S)-3-Methyl-2-oxopentanoic acid <=> [Dihydrolipoyllysine-residue (2-methylpropanoyl)transferase] S-(2-methylbutanoyl)dihydrolipoyllysine. (S)-3-Methyl-2-oxopentanoic acid + Enzyme N6-(lipoyl)lysine <=> [Dihydrolipoyllysine-residue (2-methylpropanoyl)transferase] S-(2-methylbutanoyl)dihydrolipoyllysine + CO2 (R04225, EC 1.2.4.4). Catalysed by 2-oxoisovalerate dehydrogenase E1 component subunit alpha: bkdAA; 2-oxoisovalerate dehydrogenase E1 component subunit beta: bkdAB.
- (S)-2-Methylbutanoyl-CoA <=> [Dihydrolipoyllysine-residue (2-methylpropanoyl)transferase] S-(2-methylbutanoyl)dihydrolipoyllysine. (S)-2-Methylbutanoyl-CoA + Enzyme N6-(dihydrolipoyl)lysine <=> CoA + [Dihydrolipoyllysine-residue (2-methylpropanoyl)transferase] S-(2-methylbutanoyl)dihydrolipoyllysine (R03174, EC 2.3.1.168). Catalysed by 2-oxoisovalerate dehydrogenase E2 component (dihydrolipoyl transacylase): bkdB.
- alpha-D-Glucose <=> D-Fructose (R00878, EC 5.3.1.5). Catalysed by xylose isomerase: xylA (BAXH7_01700).
- D-Fructose <=> D-Fructose 6-phosphate. ATP + D-Fructose <=> ADP + D-Fructose 6-phosphate (R00760, EC 2.7.1.4). Catalysed by fructokinase: ydjE (BAXH7_00595), ydhR (BAXH7_04016).
- D-Fructose 1-phosphate <=> Glycerone phosphate. D-Fructose 1-phosphate <=> Glycerone phosphate + D-Glyceraldehyde (R02568, EC 4.1.2.13). Catalysed by fructose-bisphosphate aldolase, class II: fbaA.
- D-Fructose 1-phosphate <=> D-Fructose 1,6-bisphosphate. ATP + D-Fructose 1-phosphate <=> ADP + D-Fructose 1,6-bisphosphate (R13203, EC 2.7.1.56). Catalysed by 1-phosphofructokinase: fruK (BAXH7_02031).
- D-Mannose <=> D-Mannose 6-phosphate. Protein N(pi)-phospho-L-histidine + D-Mannose <=> Protein histidine + D-Mannose 6-phosphate (R02630, EC 2.7.1.191). Catalysed by mannose PTS system EIIBCA component: manP (BAXH7_02715).
- D-Fructose <=> D-Fructose 1-phosphate. Protein N(pi)-phospho-L-histidine + D-Fructose <=> Protein histidine + D-Fructose 1-phosphate (R03232, EC 2.7.1.202). Catalysed by fructose PTS system EIIBC or EIIC component: fruA (BAXH7_02030).
- alpha-D-Glucose <=> beta-D-Glucose (R01602, EC 5.1.3.3). Catalysed by aldose 1-epimerase: yoxA.
- beta-D-Glucose <=> beta-D-Glucose 6-phosphate. ATP + beta-D-Glucose <=> ADP + beta-D-Glucose 6-phosphate (R01600, EC 2.7.1.2). Catalysed by glucokinase: glcK.
- alpha-D-Glucose <=> Dextrin. Dextrin + H2O <=> D-Glucose + Dextrin (R01791, EC 3.2.1.10). Catalysed by oligo-1,6-glucosidase: ycdG (BAXH7_00269).
- alpha-D-Glucose 6-phosphate <=> alpha-D-Glucose. Protein N(pi)-phospho-L-histidine + D-Glucose <=> Protein histidine + alpha-D-Glucose 6-phosphate (R02738, EC 2.7.1.199). Catalysed by sugar PTS system EIIA component: ypqE (BAXH7_01225); glucose PTS system EIICBA or EIICB component: ptsG (BAXH7_02081).
- CTP <=> CMP. CTP + H2O <=> CMP + Diphosphate (R00515, EC 3.6.1.-). Catalysed by nucleoside triphosphate pyrophosphatase: maf (BAXH7_02817).
- CMP <=> Cytidine. CMP + H2O <=> Cytidine + Orthophosphate (R00511, EC 3.1.3.5). Catalysed by 5'-nucleotidase: yhcR, yunD; 2',3'-cyclic-nucleotide 2'-phosphodiesterase / 3'-nucleotidase / 5'-nucleotidase: yfkN.
- Cytidine <=> Uridine. Cytidine + H2O <=> Uridine + Ammonia (R01878, EC 3.5.4.5). Catalysed by cytidine deaminase: cdd (BAXH7_02651).
- Cytidine <=> Cytosine. Cytidine + Orthophosphate <=> Cytosine + alpha-D-Ribose 1-phosphate (R02296, EC 2.4.2.2). Catalysed by pyrimidine-nucleoside phosphorylase: pdp.
- CMP <=> Cytidine. ATP + Cytidine <=> ADP + CMP (R00513, EC 2.7.1.48). Catalysed by uridine kinase: udk (BAXH7_02743).
- CMP <=> Cytidine. UTP + Cytidine <=> UDP + CMP (R00516). Catalysed by uridine kinase: udk.
- CMP <=> Cytidine. GTP + Cytidine <=> GDP + CMP (R00517, EC 2.7.1.48). Catalysed by uridine kinase: udk.
- CMP <=> Cytidine. dATP + Cytidine <=> dADP + CMP (R01548). Catalysed by uridine kinase: udk.
- CMP <=> Cytidine. dGTP + Cytidine <=> dGDP + CMP (R02091). Catalysed by uridine kinase: udk.
- CMP <=> Cytidine. dCTP + Cytidine <=> dCDP + CMP (R02371). Catalysed by uridine kinase: udk.
- CMP <=> Cytidine. dUTP + Cytidine <=> dUDP + CMP (R02372). Catalysed by uridine kinase: udk.
- CDP <=> CMP. ATP + CMP <=> ADP + CDP (R00512, EC 2.7.4.25). Catalysed by CMP/dCMP kinase: cmk (BAXH7_01154).
- dUDP <=> dUMP. ATP + dUMP <=> ADP + dUDP (R02098, EC 2.7.4.9). Catalysed by dTMP kinase: tmk.
- dUMP <=> dCMP. dCMP + H2O <=> dUMP + Ammonia (R01663, EC 3.5.4.12). Catalysed by dCMP deaminase: comEB (BAXH7_02680).
- L-Lysine <=> (3S)-3,6-Diaminohexanoate (R00461, EC 5.4.3.2). Catalysed by lysine 2,3-aminomutase: kamA (BAXH7_01477).
- D-Lysine <=> 6-Amino-2-oxohexanoate. D-Lysine + 2-Oxo acid <=> 6-Amino-2-oxohexanoate + D-Amino acid (R02851, EC 2.6.1.21). Catalysed by D-alanine transaminase: dat.
- L-Serine <=> D-Serine (R00589, EC 5.1.1.10). Catalysed by amino-acid racemase: racX.
- D-Serine <=> Pyruvate. D-Serine <=> Pyruvate + Ammonia (R00221, EC 4.3.1.18). Catalysed by D-serine dehydratase: dsdA (BAXH7_02484).
- L-Serine <=> Dehydroalanine. L-Serine <=> Dehydroalanine + H2O (R00590, EC 4.3.1.17). Catalysed by L-serine dehydratase: sdaAA, sdaAB.
- L-Serine <=> 5,10-Methylenetetrahydromethanopterin. L-Serine + 5,6,7,8-Tetrahydromethanopterin <=> 5,10-Methylenetetrahydromethanopterin + Glycine + H2O (R09099, EC 2.1.2.1). Catalysed by glycine hydroxymethyltransferase: glyA.
- Chitosan <=> D-Glucosaminide. Chitosan + H2O <=> D-Glucosaminide + Chitosan (R02833, EC 3.2.1.132). Catalysed by chitosanase: csn (BAXH7_03372).
- Chitobiose <=> N-Acetyl-D-glucosamine. Chitobiose + H2O <=> 2 N-Acetyl-D-glucosamine (R00022, EC 3.2.1.52). Catalysed by beta-N-acetylhexosaminidase: ybbD (BAXH7_00174).
- Uroporphyrinogen I <=> Coproporphyrinogen I. Uroporphyrinogen I <=> Coproporphyrinogen I + 4 CO2 (R04972, EC 4.1.1.37). Catalysed by uroporphyrinogen decarboxylase: hemE.
- Heme <=> Heme O. Heme + H2O + trans,trans-Farnesyl diphosphate <=> Heme O + Diphosphate (R07411, EC 2.5.1.141). Catalysed by heme o synthase: ctaB (BAXH7_01980).
- Heme O <=> Heme A. Heme O + H2O + 2 Acceptor <=> Heme A + 2 Reduced acceptor (R07412, EC 1.17.99.9). Catalysed by heme a synthase: ctaA (BAXH7_01981).
- Hydroxyproline <=> L-1-Pyrroline-3-hydroxy-5-carboxylate. Hydroxyproline + NAD+ <=> L-1-Pyrroline-3-hydroxy-5-carboxylate + NADH + H+ (R03291, EC 1.5.1.2). Catalysed by pyrroline-5-carboxylate reductase: proH, proI.
- Hydroxyproline <=> L-1-Pyrroline-3-hydroxy-5-carboxylate. Hydroxyproline + NADP+ <=> L-1-Pyrroline-3-hydroxy-5-carboxylate + NADPH + H+ (R03293, EC 1.5.1.2). Catalysed by pyrroline-5-carboxylate reductase: proH, proI.
- alpha-D-Ribose 1-phosphate <=> D-Ribose 5-phosphate (R01057, EC 5.4.2.2, 5.4.2.7). Catalysed by phosphoglucomutase: yhxB; phosphopentomutase: BAXH7_02455.
- UMP <=> UTP. UTP + H2O <=> UMP + Diphosphate (R00662, EC 3.6.1.-). Catalysed by nucleoside triphosphate pyrophosphatase: maf.
- UMP <=> Uridine. UMP + H2O <=> Uridine + Orthophosphate (R00963, EC 3.1.3.5). Catalysed by 5'-nucleotidase: yhcR, yunD; 2',3'-cyclic-nucleotide 2'-phosphodiesterase / 3'-nucleotidase / 5'-nucleotidase: yfkN.
- UMP <=> Uracil. UMP + Diphosphate <=> Uracil + 5-Phospho-alpha-D-ribose 1-diphosphate (R00966, EC 2.4.2.9). Catalysed by uracil phosphoribosyltransferase: upp (BAXH7_03825); pyrimidine operon attenuation protein / uracil phosphoribosyltransferase: pyrR (BAXH7_01917).
- UMP <=> Uridine. UTP + Uridine <=> UDP + UMP (R00967). Catalysed by uridine kinase: udk.
- UMP <=> Uridine. GTP + Uridine <=> GDP + UMP (R00968, EC 2.7.1.48). Catalysed by uridine kinase: udk.
- UMP <=> Uridine. ITP + Uridine <=> IDP + UMP (R00970). Catalysed by uridine kinase: udk.
- UMP <=> Uridine. dGTP + Uridine <=> dGDP + UMP (R01880). Catalysed by uridine kinase: udk.
- UMP <=> Uridine. dTTP + Uridine <=> dTDP + UMP (R02097). Catalysed by uridine kinase: udk.
- UMP <=> Uridine. dCTP + Uridine <=> dCDP + UMP (R02327). Catalysed by uridine kinase: udk.
- UMP <=> Uridine. dUTP + Uridine <=> dUDP + UMP (R02332). Catalysed by uridine kinase: udk.
- Thiamin diphosphate <=> Thiamin monophosphate. Thiamin diphosphate + H2O <=> Thiamin monophosphate + Orthophosphate (R00615, EC 3.6.1.-). Catalysed by ribosome biogenesis GTPase / thiamine phosphate phosphatase: engC.
- Thiamin diphosphate <=> Thiamin triphosphate. Thiamin diphosphate + ADP <=> Thiamin triphosphate + AMP (R11319, EC 2.7.4.3). Catalysed by adenylate kinase: adk.
- Inositol 1-phosphate <=> myo-Inositol. Inositol 1-phosphate + H2O <=> myo-Inositol + Orthophosphate (R01185, EC 3.1.3.25). Catalysed by myo-inositol-1(or 4)-monophosphatase: yktc, suhB.
- myo-Inositol <=> 2,4,6/3,5-Pentahydroxycyclohexanone. myo-Inositol + NAD+ <=> 2,4,6/3,5-Pentahydroxycyclohexanone + NADH + H+ (R01183, EC 1.1.1.18). Catalysed by myo-inositol 2-dehydrogenase / D-chiro-inositol 1-dehydrogenase: iolG (BAXH7_04103).
- 2,4,6/3,5-Pentahydroxycyclohexanone <=> 3D-3,5/4-Trihydroxycyclohexane-1,2-dione. 2,4,6/3,5-Pentahydroxycyclohexanone <=> 3D-3,5/4-Trihydroxycyclohexane-1,2-dione + H2O (R02782, EC 4.2.1.44). Catalysed by inosose dehydratase: iolE (BAXH7_04105).
- 3D-3,5/4-Trihydroxycyclohexane-1,2-dione <=> 5-Deoxy-D-glucuronate. 3D-3,5/4-Trihydroxycyclohexane-1,2-dione + H2O <=> 5-Deoxy-D-glucuronate (R08603, EC 3.7.1.22). Catalysed by 3D-(3,5/4)-trihydroxycyclohexane-1,2-dione acylhydrolase (decyclizing): iolD (BAXH7_04106).

This pathway is Metabolic pathways - Bacillus amyloliquefaciens XH7.
KEGG pathway bxh01100
